3,4,6-trichlorocatechol degradation in an organism or community that the file does not name
Subsystem of filtered-Reactions.tbl (DriesClose/Validation-PaRMMoSaHN), a genome-scale metabolic model of an organism or community that the file does not name. It holds 3 reactions and 1 gene.

- H+ + NADH + Maleylacetate -> NAD + 3-Oxoadipate in the cytosol. 3-oxoadipate:NAD+ oxidoreductase (EC 1.3.1.32), encoded by OCPOBL_13455. KEGG R02988; MetaNetX MNXR107871.
- H+ + NADPH + Maleylacetate -> NADP + 3-Oxoadipate in the cytosol. 3-oxoadipate:NADP+ oxidoreductase (EC 1.3.1.32), encoded by OCPOBL_13455. KEGG R02989; MetaNetX MNXR107872.
- H+ + NADH + 5-Methylmaleylacetate -> NAD + 2-Methyl-3-oxoadipate in the cytosol. maleylacetate reductase (EC 1.3.1.32), encoded by OCPOBL_13455.